One subsystem of AGORA 1.03 Enterobacter hormaechei YT3, a genome-scale metabolic model of Enterobacter hormaechei YT3: 27 reactions and 36 genes.

reaction | equation | compartment | EC | gene rule | PMID
aldehyde dehydrogenase (aminoacetaldehyde, nad[c]) | Aminoacetaldehyde + Water + Nicotinamide adenine dinucleotide <=> Glycine + 2 proton + Nicotinamide adenine dinucleotide - reduced | cytosol | - | g.31510.CDS.3639 | -
2-Oxogluterate synthase | carbon dioxide + Nicotinamide adenine dinucleotide - reduced + Succinyl-CoA => 2-Oxoglutarate + Coenzyme A + Nicotinamide adenine dinucleotide | cytosol | - | g.31510.CDS.3990 or g.31510.CDS.3972 | -
alcohol dehydrogenase (glycerol) | D-Glyceraldehyde + proton + Nicotinamide adenine dinucleotide - reduced <=> Glycerol + Nicotinamide adenine dinucleotide | cytosol | 1.1.1.21, 1.1.1.72 | g.31510.CDS.1958 or g.31510.CDS.1183 or g.31510.CDS.3466 or g.31510.CDS.2007 | -
Lactaldehyde Dehydrogenase | Water + (S)-lactaldehyde + Nicotinamide adenine dinucleotide => 2 proton + (S)-lactate + Nicotinamide adenine dinucleotide - reduced | cytosol | 1.2.1.22 | g.31510.CDS.3659 or g.31510.CDS.1604 or g.31510.CDS.1939 | -
S lactate acetaldehyde lyase formate forming, irreversible | (S)-lactate => acetaldehyde + Formate | cytosol | - | g.31510.CDS.98 | -
acetaldehyde dehydrogenase (acetylating) | acetaldehyde + Coenzyme A + Nicotinamide adenine dinucleotide <=> Acetyl-CoA + proton + Nicotinamide adenine dinucleotide - reduced | cytosol | 1.2.1.10 | g.31510.CDS.1958 | -
Acetyl-CoA:carbon-dioxide ligase (ADP-forming) | Acetyl-CoA + Carboxybiotin-carboxyl-carrier protein => Holocarboxylase (biotin covalent bound to Lys residue of apoC) + Malonyl-CoA | cytosol | - | g.31510.CDS.879 and g.31510.CDS.1661 | -
Pyruvate-flavodoxin oxidoreductase (EC 1.2.7.-) | Acetyl-CoA + carbon dioxide + Reduced ferredoxin <=> Coenzyme A + Oxidized ferredoxin + proton + pyruvate | cytosol | - | g.31510.CDS.2323 | -
D-Lactate Dehydrogenase | (R)-lactate + Nicotinamide adenine dinucleotide <=> proton + Nicotinamide adenine dinucleotide - reduced + pyruvate | cytosol | 1.1.1.28 | (g.31510.CDS.2587 or g.31510.CDS.1833) or (g.31510.CDS.1833 or g.31510.CDS.2587) | -
pyruvate formate lyase | Coenzyme A + pyruvate => Acetyl-CoA + Formate | cytosol | 2.3.1.54 | (g.31510.CDS.3960 or g.31510.CDS.3371 or g.31510.CDS.3076 or g.31510.CDS.3373) or (g.31510.CDS.3521 or g.31510.CDS.3612) | -
phosphotransacetylase | Acetyl-CoA + hydrogenphosphate <=> Acetyl phosphate + Coenzyme A | cytosol | 2.3.1.8 | g.31510.CDS.1900 | -
acetate kinase | acetate + ATP <=> Acetyl phosphate + ADP | cytosol | 2.7.2.1, 2.7.2.15 | (g.31510.CDS.949 or g.31510.CDS.3278) or g.31510.CDS.3278 | -
acylphosphatase (2) | Acetyl phosphate + Water => acetate + proton + hydrogenphosphate | cytosol | 3.6.1.7 | g.31510.CDS.2920 | -
Pyrophosphate:acetate phosphotransferase | acetate + Diphosphate => Acetyl phosphate + hydrogenphosphate | cytosol | - | g.31510.CDS.3922 or g.31510.CDS.100 | -
Formate-hydrogen lyase | Formate + proton => carbon dioxide + Hydrogen | cytosol | - | - | -
pyruvate oxidase | Water + pyruvate + Ubiquinone-8 => acetate + carbon dioxide + Ubiquinol-8 | cytosol | - | g.31510.CDS.3671 | -
pyruvate decarboxylase | proton + pyruvate => acetaldehyde + carbon dioxide | cytosol | 4.1.1.1 | g.31510.CDS.1292 or g.31510.CDS.1292 | -
L-Lactate dehydrogenase, irreversible | 2 Ferricytochrome c + (S)-lactate => 2 Ferrocytochrome C + 2 proton + pyruvate | cytosol | - | g.31510.CDS.3315 | -
L-Lactate dehydrogenase (ubiquinone) | (S)-lactate + Ubiquinone-8 => pyruvate + Ubiquinol-8 | cytosol | 1.1.2.3 | g.31510.CDS.3315 | -
L-Lactate dehydrogenase (menaquinone) | (S)-lactate + Menaquinone 8 => Menaquinol 8 + pyruvate | cytosol | 1.1.2.3 | g.31510.CDS.3315 | -
Malic Enzyme (NADP) | (S)-malate(2-) + Nicotinamide adenine dinucleotide phosphate => carbon dioxide + Nicotinamide adenine dinucleotide phosphate - reduced + pyruvate | cytosol | 1.1.1.40 | g.31510.CDS.1261 | -
Methylglyoxal Synthase | Dihydroxyacetone phosphate => methylglyoxal + hydrogenphosphate | cytosol | 4.2.3.3 | g.31510.CDS.3232 | -
Lactoylglutathione Lyase | Reduced glutathione + methylglyoxal => (R)-S-lactoylglutathionate(1-) | cytosol | 4.4.1.5 | g.31510.CDS.2175 | -
Hydroxyacylglutathione Hydrolase | Water + (R)-S-lactoylglutathionate(1-) => Reduced glutathione + proton + (R)-lactate | cytosol | 3.1.2.6 | g.31510.CDS.282 | -
D-Lactate dehydrogenase irreversible | 2 Ferricytochrome c + (R)-lactate => 2 Ferrocytochrome C + 2 proton + pyruvate | cytosol | - | g.31510.CDS.1833 or g.31510.CDS.2587 | -
D-lactate dehydrogenase | (R)-lactate + Ubiquinone-8 => pyruvate + Ubiquinol-8 | cytosol | - | g.31510.CDS.1833 or g.31510.CDS.2587 | -
phosphoenolpyruvate carboxylase | carbon dioxide + Water + Phosphoenolpyruvate => proton + Oxaloacetate + hydrogenphosphate | cytosol | 4.1.1.31 | g.31510.CDS.3601 | -

Subsystem: Pyruvate metabolism